D-Glutamine and D-glutamate metabolism in Hyperthermus butylicus (strain DSM 5456 / JCM 9403)
Subsystem of Path2Models BMID000000140823, a genome-scale metabolic model of Hyperthermus butylicus (strain DSM 5456 / JCM 9403). It holds 3 reactions and 9 genes.
The model assigns no subsystems; reactions are grouped by the KEGG pathway of their KEGG reaction, so a group may be only a fragment of its pathway. Arrows are two-way because the pipeline did not curate directions.

1. L-Glutamine amidohydrolase (MNXR32746_i), EC 1.4.1.13, 1.4.7.1, 3.5.1.2, 3.5.1.38, 4.3.3.6, 6.3.5.4, 6.3.5.5
   H2O + L-glutamine zwitterion ⇌ NH4(+) + L-glutamate  (intracellular)
   Genes: glnA [Hbut_1195] or MetaCyc_GC56_495_MONOMER or MetaCyc_GC56_1032_MONOMER or MetaCyc_GC56_302_MONOMER or MetaCyc_GC56_303_MONOMER

2. L-glutamate:NAD+ oxidoreductase (deaminating) (MNXR32818_i), EC 1.4.1.2, 1.4.1.3, 1.4.1.4
   H2O + NAD(+) + L-glutamate ⇌ H(+) + NADH(2-) + NH4(+) + 2-oxoglutarate  (intracellular)
   Genes: HBUT_RS04530 [Hbut_0861] or HBUT_RS02580 [Hbut_0495] or HBUT_RS05450 [Hbut_1044]

3. L-Glutamate:NADP+ oxidoreductase (deaminating) (MNXR33333_i), EC 1.4.1.13, 1.4.1.2, 1.4.1.3, 1.4.1.4
   H2O + NADP(+) + L-glutamate ⇌ H(+) + NH4(+) + 2-oxoglutarate + NADPH  (intracellular)
   Genes: HBUT_RS04530 [Hbut_0861] or HBUT_RS02580 [Hbut_0495] or HBUT_RS05450 [Hbut_1044] or MetaCyc_GC56_495_MONOMER or MetaCyc_GC56_861_MONOMER

Genes: HBUT_RS04530, HBUT_RS02580, HBUT_RS05450, MetaCyc_GC56_495_MONOMER, MetaCyc_GC56_861_MONOMER, glnA, MetaCyc_GC56_1032_MONOMER, MetaCyc_GC56_302_MONOMER, MetaCyc_GC56_303_MONOMER